Brevinemataceae_MAG_02__testmultiplegenomes_RAST_fbamodel_SEED_model (TheMEMOLab/SalmonMicrobialGenomeAtlas_SMGA): Reactions with no subsystem
Organism: an organism or community that the file does not name
107 reactions and 78 genes.

reaction | equation | compartment | EC | gene rule | PMID
quinone reductase | NADH + H+ + 2-Demethylmenaquinone 8 → NAD + 2-Demethylmenaquinol 8 | cytosol_0 | 1.6.5.2, 1.6.5.3 | Brevinemataceae_MAG_02__testmultiplegenomes.RAST.CDS.819 | -
lactate oxidation | L-Lactate + Ubiquinone-8 → Pyruvate + Ubiquinol-8 | cytosol_0 | 1.1.2.3 | Brevinemataceae_MAG_02__testmultiplegenomes.RAST.CDS.265 | -
UTP pyruvate 2 O phosphotransferase | Pyruvate + UTP → UDP + Phosphoenolpyruvate + H+ | cytosol_0 | 2.7.1.40 | Brevinemataceae_MAG_02__testmultiplegenomes.RAST.CDS.834 | -
CTP pyruvate 2 O phosphotransferase | Pyruvate + CTP → Phosphoenolpyruvate + H+ + CDP | cytosol_0 | 2.7.1.40 | Brevinemataceae_MAG_02__testmultiplegenomes.RAST.CDS.834 | -
pyruvate ferredoxin oxidoreductase | CO2 + Acetyl-CoA + H+ + Reducedferredoxin → CoA + Pyruvate + Oxidizedferredoxin | cytosol_0 | 1.2.7.1 | Brevinemataceae_MAG_02__testmultiplegenomes.RAST.CDS.87 | -
D glucose 6 phosphate aldose ketose isomerase | D-glucose-6-phosphate ⇌ D-fructose-6-phosphate | cytosol_0 | 5.3.1.9 | Brevinemataceae_MAG_02__testmultiplegenomes.RAST.CDS.113 | -
D mannose 6 phosphate aldose ketose isomerase | D-mannose-6-phosphate ⇌ D-fructose-6-phosphate | cytosol_0 | 5.3.1.8 | Brevinemataceae_MAG_02__testmultiplegenomes.RAST.CDS.1000 or Brevinemataceae_MAG_02__testmultiplegenomes.RAST.CDS.659 | -
FACOAL160(ISO) | ATP + CoA + fa6 → PPi + AMP + fa6coa | cytosol_0 | 6.2.1.3 | Brevinemataceae_MAG_02__testmultiplegenomes.RAST.CDS.999 | -
DNA replication | → DNA replication | cytosol_0 | - | ((Brevinemataceae_MAG_02__testmultiplegenomes.RAST.CDS.653 or Brevinemataceae_MAG_02__testmultiplegenomes.RAST.CDS.431) and Brevinemataceae_MAG_02__testmultiplegenomes.RAST.CDS.815 and Brevinemataceae_MAG_02__testmultiplegenomes.RAST.CDS.665 and Brevinemataceae_MAG_02__testmultiplegenomes.RAST.CDS.1016 and Brevinemataceae_MAG_02__testmultiplegenomes.RAST.CDS.1013 and Brevinemataceae_MAG_02__testmultiplegenomes.RAST.CDS.351 and (Brevinemataceae_MAG_02__testmultiplegenomes.RAST.CDS.38 or Brevinemataceae_MAG_02__testmultiplegenomes.RAST.CDS.34 or Brevinemataceae_MAG_02__testmultiplegenomes.RAST.CDS.36 or Brevinemataceae_MAG_02__testmultiplegenomes.RAST.CDS.592 or Brevinemataceae_MAG_02__testmultiplegenomes.RAST.CDS.35) and Brevinemataceae_MAG_02__testmultiplegenomes.RAST.CDS.208 and Brevinemataceae_MAG_02__testmultiplegenomes.RAST.CDS.764) or Brevinemataceae_MAG_02__testmultiplegenomes.RAST.CDS.969 | -
GramNegativeBiomass auto biomass | 0.0250106 core oligosaccharide lipid A + 0.00280616 CoA + 0.00280616 Ca2+ + 0.352233 L-Valine + 0.179456 L-Serine + 0.00280616 TPP + 0.0472019 L-Tryptophan + 0.00280616 NADP + 0.00280616 Menaquinone 8 + 0.00280616 fe3 + 0.154519 L-Phenylalanine + 0.0792636 L-Histidine + 0.127801 L-Methionine + 0.0311453 Stearoylcardiolipin (B. subtilis) + 0.219088 L-Glutamine + 0.200831 L-Asparagine + 0.00280616 Mn2+ + 40.1102 ATP + 0.0250106 Peptidoglycan polymer (n subunits) + 0.00280616 Zn2+ + 0.00280616 2-Demethylmenaquinone 8 + 0.246697 L-Arginine + 0.0311453 phosphatidylethanolamine dioctadecanoyl + 0.00280616 Pyridoxal phosphate + 0.00280616 Cl- + 0.0908319 UTP + 0.0225939 dATP + 0.0841036 CTP + 0.211073 L-Threonine + 0.00280616 K+ + 0.0250106 Bactoprenyl diphosphate + 0.00280616 S-Adenosyl-L-methionine + 0.00280616 Heme + 0.200831 L-Aspartate + 0.0761465 L-Cysteine + 0.00280616 Spermidine + Protein biosynthesis + 0.00280616 ACP + 35.5403 H2O + 0.00280616 Tetrahydrofolate + 0.285438 L-Lysine + 0.00280616 Ubiquinone-8 + 0.0094542 dCTP + 0.0094542 dGTP + 0.00280616 Putrescine + 0.0225939 TTP + 0.00280616 Calomide + 0.00280616 Mg + 0.00280616 Sulfate + 0.120677 L-Tyrosine + DNA replication + 0.219088 L-Glutamate + 0.00280616 Riboflavin + 0.00280616 NAD + 0.50987 Glycine + 0.241799 L-Isoleucine + 0.375389 L-Leucine + 0.00280616 Siroheme + 0.00280616 Fe2+ + 0.00280616 BIOT + 0.00280616 5-Methyltetrahydrofolate + RNA transcription + 0.00280616 Cu2+ + 0.00280616 FAD + 0.00280616 GSH + 0.00280616 UDP-N-acetylglucosamine + 0.00280616 10-Formyltetrahydrofolate + 0.0311453 Phosphatidylglycerol dioctadecanoyl + 0.00280616 Co2+ + 0.427934 L-Alanine + 0.184355 L-Proline + 0.00280616 FMN + 0.135407 GTP → 0.00280616 apo-ACP + 0.00280616 Cobinamide + 0.484614 PPi + 40 H+ + 0.00280616 Dimethylbenzimidazole + Biomass + 40 ADP + 39.9972 Phosphate + 0.0250106 Peptidoglycan polymer (n-1 subunits) | cytosol_0 | - | - | -
Peptidoglycan subunit synthesis | Undecaprenyl-diphospho-N-acetylmuramoyl--N-acetylglucosamine-L-ala-D-glu-meso-2-6-diaminopimeloyl-D-ala-D-ala + Peptidoglycan polymer (n-1 subunits) ⇌ Bactoprenyl diphosphate + Peptidoglycan polymer (n subunits) | cytosol_0 | - | Brevinemataceae_MAG_02__testmultiplegenomes.RAST.CDS.773 | -
10-Formyltetrahydrofolate:L-glutamate ligase (ADP-forming) | ATP + L-Glutamate + 10-Formyltetrahydrofolate → ADP + Phosphate + H+ + 10-Formyl-THF-L-glutamate | cytosol_0 | 6.3.2.12, 6.3.2.17 | Brevinemataceae_MAG_02__testmultiplegenomes.RAST.CDS.748 and Brevinemataceae_MAG_02__testmultiplegenomes.RAST.CDS.748 | -
isopentadecanoyl-CDPdiacylglycerol:sn-glycerol-3-phosphate 3-phosphatidyltransferase | Glycerol-3-phosphate + CDP-1,2-diisopentadecanoylglycerol ⇌ CMP + Diisopentadecanoylphosphatidylglycerophosphate | cytosol_0 | 2.7.8.5 | Brevinemataceae_MAG_02__testmultiplegenomes.RAST.CDS.917 | -
13-methyl-3-oxo-tetra-decanoyl-ACP:NADP+ oxidoreductase | NADPH + H+ + 13-methyl-3-oxo-tetra-decanoyl-ACP ⇌ NADP + 13-methyl-3-hydroxy-tetra-decanoyl-ACP | cytosol_0 | 1.1.1.0 | Brevinemataceae_MAG_02__testmultiplegenomes.RAST.CDS.463 | -
ATP L selenomethione S adenosyltransferase | H2O + ATP + Selenomethionine → Phosphate + PPi + H+ + Se-Adenosylselenomethionine | cytosol_0 | 2.5.1.6 | Brevinemataceae_MAG_02__testmultiplegenomes.RAST.CDS.959 | -
8-methyl-3-oxo-nonanoyl-ACP:NADP+ oxidoreductase | NADPH + H+ + 8-methyl-3-oxo-nonanoyl-ACP ⇌ NADP + 8-methyl-3-hydroxy-nonanoyl-ACP | cytosol_0 | 1.1.1.0 | Brevinemataceae_MAG_02__testmultiplegenomes.RAST.CDS.463 | -
NAD kinase (dTTP) | NAD + TTP → NADP + H+ + dTDP | cytosol_0 | 2.7.1.23 | Brevinemataceae_MAG_02__testmultiplegenomes.RAST.CDS.387 | -
FACOAL150(anteiso) | ATP + CoA + fa4 → PPi + AMP + fa4coa | cytosol_0 | 6.2.1.3 | Brevinemataceae_MAG_02__testmultiplegenomes.RAST.CDS.999 | -
anteisopentadecanoyl-CDPdiacylglycerol:sn-glycerol-3-phosphate 3-phosphatidyltransferase | Glycerol-3-phosphate + CDP-1,2-dianteisopentadecanoylglycerol ⇌ CMP + Dianteisopentadecanoylphosphatidylglycerophosphate | cytosol_0 | 2.7.8.5 | Brevinemataceae_MAG_02__testmultiplegenomes.RAST.CDS.917 | -
Phosphatidylglycerol synthase (n-C16:0) | Glycerol-3-phosphate + CDP-1,2-dihexadecanoylglycerol ⇌ CMP + Phosphatidylglycerophosphate dihexadecanoyl | cytosol_0 | 2.7.8.5 | Brevinemataceae_MAG_02__testmultiplegenomes.RAST.CDS.917 | -
4-methyl-3-oxo-pentanoyl-ACP:NADP+ oxidoreductase | NADPH + H+ + 4-methyl-3-oxo-pentanoyl-ACP ⇌ NADP + 4-methyl-3-hydroxy-pentanoyl-ACP | cytosol_0 | 1.1.1.0 | Brevinemataceae_MAG_02__testmultiplegenomes.RAST.CDS.463 | -
Phosphatidylglycerol synthase (n-C18:1) | Glycerol-3-phosphate + CDP-1,2-dioctadec-11-enoylglycerol ⇌ CMP + Phosphatidylglycerophosphate dioctadec-11-enoyl | cytosol_0 | 2.7.8.5 | Brevinemataceae_MAG_02__testmultiplegenomes.RAST.CDS.917 | -
10-methyl-3-oxo-undecanoyl-ACP:NADP+ oxidoreductase | NADPH + H+ + 10-methyl-3-oxo-undecanoyl-ACP ⇌ NADP + 10-methyl-3-hydroxy-undecanoyl-ACP | cytosol_0 | 1.1.1.0 | Brevinemataceae_MAG_02__testmultiplegenomes.RAST.CDS.463 | -
5-methyl-3-oxo-hexanoyl-ACP:NADP+ oxidoreductase | NADPH + H+ + 5-methyl-3-oxo-hexanoyl-ACP ⇌ NADP + 5-methyl-3-hydroxy-hexanoyl-ACP | cytosol_0 | 1.1.1.0 | Brevinemataceae_MAG_02__testmultiplegenomes.RAST.CDS.463 | -
Acetyl-CoA:carbon-dioxide ligase (ADP-forming) | Acetyl-CoA + Carboxybiotin-carboxyl-carrier protein → Malonyl-CoA + Holo-[carboxylase] | cytosol_0 | 6.4.1.2 | Brevinemataceae_MAG_02__testmultiplegenomes.RAST.CDS.357 and Brevinemataceae_MAG_02__testmultiplegenomes.RAST.CDS.858 | -
RNA transcription | → RNA transcription | cytosol_0 | - | (Brevinemataceae_MAG_02__testmultiplegenomes.RAST.CDS.332 or Brevinemataceae_MAG_02__testmultiplegenomes.RAST.CDS.185) and Brevinemataceae_MAG_02__testmultiplegenomes.RAST.CDS.895 and Brevinemataceae_MAG_02__testmultiplegenomes.RAST.CDS.487 and Brevinemataceae_MAG_02__testmultiplegenomes.RAST.CDS.895 | -
isohexadecanoyl-CDPdiacylglycerol:sn-glycerol-3-phosphate 3-phosphatidyltransferase | Glycerol-3-phosphate + CDP-1,2-diisohexadecanoylglycerol ⇌ CMP + Diisohexadecanoylphosphatidylglycerophosphate | cytosol_0 | 2.7.8.5 | Brevinemataceae_MAG_02__testmultiplegenomes.RAST.CDS.917 | -
7-methyl-3-oxo-octanoyl-ACP:NADP+ oxidoreductase | NADPH + H+ + 7-methyl-3-oxo-octanoyl-ACP ⇌ NADP + 7-methyl-3-hydroxy-octanoyl-ACP | cytosol_0 | 1.1.1.0 | Brevinemataceae_MAG_02__testmultiplegenomes.RAST.CDS.463 | -
aldehyde dehydrogenase (aminoacetaldehyde, NAD) | H2O + NAD + Aminoacetaldehyde → NADH + Glycine + 2 H+ | cytosol_0 | - | Brevinemataceae_MAG_02__testmultiplegenomes.RAST.CDS.972 or Brevinemataceae_MAG_02__testmultiplegenomes.RAST.CDS.973 | -
FACOAL170(anteiso) | ATP + CoA + fa12 → PPi + AMP + fa12coa | cytosol_0 | 6.2.1.3 | Brevinemataceae_MAG_02__testmultiplegenomes.RAST.CDS.999 | -
Protein biosynthesis | → Protein biosynthesis | cytosol_0 | - | (Brevinemataceae_MAG_02__testmultiplegenomes.RAST.CDS.768 and Brevinemataceae_MAG_02__testmultiplegenomes.RAST.CDS.588 and Brevinemataceae_MAG_02__testmultiplegenomes.RAST.CDS.474 and Brevinemataceae_MAG_02__testmultiplegenomes.RAST.CDS.621 and Brevinemataceae_MAG_02__testmultiplegenomes.RAST.CDS.654 and Brevinemataceae_MAG_02__testmultiplegenomes.RAST.CDS.826 and Brevinemataceae_MAG_02__testmultiplegenomes.RAST.CDS.622 and Brevinemataceae_MAG_02__testmultiplegenomes.RAST.CDS.784 and Brevinemataceae_MAG_02__testmultiplegenomes.RAST.CDS.390 and Brevinemataceae_MAG_02__testmultiplegenomes.RAST.CDS.504 and Brevinemataceae_MAG_02__testmultiplegenomes.RAST.CDS.184 and Brevinemataceae_MAG_02__testmultiplegenomes.RAST.CDS.991 and Brevinemataceae_MAG_02__testmultiplegenomes.RAST.CDS.993 and Brevinemataceae_MAG_02__testmultiplegenomes.RAST.CDS.586 and Brevinemataceae_MAG_02__testmultiplegenomes.RAST.CDS.655 and Brevinemataceae_MAG_02__testmultiplegenomes.RAST.CDS.1030 and Brevinemataceae_MAG_02__testmultiplegenomes.RAST.CDS.89 and Brevinemataceae_MAG_02__testmultiplegenomes.RAST.CDS.483 and Brevinemataceae_MAG_02__testmultiplegenomes.RAST.CDS.926 and Brevinemataceae_MAG_02__testmultiplegenomes.RAST.CDS.880 and Brevinemataceae_MAG_02__testmultiplegenomes.RAST.CDS.509 and Brevinemataceae_MAG_02__testmultiplegenomes.RAST.CDS.699 and Brevinemataceae_MAG_02__testmultiplegenomes.RAST.CDS.682 and Brevinemataceae_MAG_02__testmultiplegenomes.RAST.CDS.656 and Brevinemataceae_MAG_02__testmultiplegenomes.RAST.CDS.90 and Brevinemataceae_MAG_02__testmultiplegenomes.RAST.CDS.700 and Brevinemataceae_MAG_02__testmultiplegenomes.RAST.CDS.789 and Brevinemataceae_MAG_02__testmultiplegenomes.RAST.CDS.512 and Brevinemataceae_MAG_02__testmultiplegenomes.RAST.CDS.466 and Brevinemataceae_MAG_02__testmultiplegenomes.RAST.CDS.935) or Brevinemataceae_MAG_02__testmultiplegenomes.RAST.CDS.689 or Brevinemataceae_MAG_02__testmultiplegenomes.RAST.CDS.634 | -
14-methyl-3-oxo-pentadecanoyl-ACP:NADP+ oxidoreductase | NADPH + H+ + 14-methyl-3-oxo-pentadecanoyl-ACP ⇌ NADP + 14-methyl-3-hydroxy-pentadecanoyl-ACP | cytosol_0 | 1.1.1.0 | Brevinemataceae_MAG_02__testmultiplegenomes.RAST.CDS.463 | -
6-methyl-3-oxo-octanoyl-ACP:NADP+ oxidoreductase | NADPH + H+ + 6-methyl-3-oxo-octanoyl-ACP ⇌ NADP + 6-methyl-3-hydroxy-octanoyl-ACP | cytosol_0 | 1.1.1.0 | Brevinemataceae_MAG_02__testmultiplegenomes.RAST.CDS.463 | -
aldehyde dehydrogenase (glyoxylate, NAD) | H2O + NAD + Glyoxalate ⇌ NADH + 2 H+ + Oxalate | cytosol_0 | - | Brevinemataceae_MAG_02__testmultiplegenomes.RAST.CDS.972 or Brevinemataceae_MAG_02__testmultiplegenomes.RAST.CDS.973 | -
N-Acetyl-D-glucosamine(anhydrous)N-Acetylmuramyl-tripeptide amidase | H2O + N-Acetyl-D-glucosamine(anhydrous)N-Acetylmuramyl-tripeptide ⇌ L-alanine-D-glutamate-meso-2,6-diaminoheptanedioate + N-Acetyl-D-glucosamine(anhydrous)N-Acetylmuramic acid | cytosol_0 | - | Brevinemataceae_MAG_02__testmultiplegenomes.RAST.CDS.924 | -
anhydrous-N-Acetylmuramyl-tripeptide amidase | H2O + 1,6-anhydrous-N-Acetylmuramyl-tripeptide ⇌ L-alanine-D-glutamate-meso-2,6-diaminoheptanedioate + 1,6-anhydrous-N-Acetylmuramate | cytosol_0 | - | Brevinemataceae_MAG_02__testmultiplegenomes.RAST.CDS.924 | -
anhydrous-N-Acetylmuramyl-tetrapeptide amidase | H2O + 1,6-anhydrous-N-Acetylmuramyl-tetrapeptide ⇌ L-alanine-D-glutamate-meso-2,6-diaminoheptanedioate-D-alanine + 1,6-anhydrous-N-Acetylmuramate | cytosol_0 | - | Brevinemataceae_MAG_02__testmultiplegenomes.RAST.CDS.924 | -
12-methyl-3-oxo-tetra-decanoyl-ACP:NADP+ oxidoreductase | NADPH + H+ + 12-methyl-3-oxo-tetra-decanoyl-ACP ⇌ NADP + 12-methyl-3-hydroxy-tetra-decanoyl-ACP | cytosol_0 | 1.1.1.0 | Brevinemataceae_MAG_02__testmultiplegenomes.RAST.CDS.463 | -
14-methyl-3-oxo-hexa-decanoyl-ACP:NADP+ oxidoreductase | NADPH + H+ + 14-methyl-3-oxo-hexa-decanoyl-ACP ⇌ NADP + 14-methyl-3-hydroxy-hexa-decanoyl-ACP | cytosol_0 | 1.1.1.0 | Brevinemataceae_MAG_02__testmultiplegenomes.RAST.CDS.463 | -
NADH:hydrogen-peroxide oxidoreductase | NADH + H2O2 + H+ → 2 H2O + NAD | cytosol_0 | 1.11.1.1 | Brevinemataceae_MAG_02__testmultiplegenomes.RAST.CDS.906 | -
fatty-acid--CoA ligase (hexadecenoate), peroxisomal | ATP + CoA + hexadecenoate → PPi + AMP + Hexadecenoyl-CoA | cytosol_0 | - | Brevinemataceae_MAG_02__testmultiplegenomes.RAST.CDS.999 | -
11-methyl-3-oxo-dodecanoyl-ACP:NADP+ oxidoreductase | NADPH + H+ + 11-methyl-3-oxo-dodecanoyl-ACP ⇌ NADP + 11-methyl-3-hydroxy-dodecanoyl-ACP | cytosol_0 | 1.1.1.0 | Brevinemataceae_MAG_02__testmultiplegenomes.RAST.CDS.463 | -
15-methyl-3-oxo-hexa-decanoyl-ACP:NADP+ oxidoreductase | NADPH + H+ + 15-methyl-3-oxo-hexa-decanoyl-ACP ⇌ NADP + 15-methyl-3-hydroxy-hexa-decanoyl-ACP | cytosol_0 | 1.1.1.0 | Brevinemataceae_MAG_02__testmultiplegenomes.RAST.CDS.463 | -
3-Oxooctodecanoyl-ACP:malonyl-[acyl-carrier-protein] C-acyltransferase (decarboxylating) | hexadecanoyl-acp + Malonyl-acyl-carrierprotein- → CO2 + ACP + 3-Oxooctodecanoyl-ACP | cytosol_0 | 2.3.1.0 | Brevinemataceae_MAG_02__testmultiplegenomes.RAST.CDS.488 | -
acyl-[acyl-carrier-protein] synthetase  (n-C16:1) | ATP + ACP + hexadecenoate → PPi + AMP + 2 H+ + Hexadecenoyl-ACP | cytosol_0 | 6.2.1.20 | Brevinemataceae_MAG_02__testmultiplegenomes.RAST.CDS.411 | -
laurate acyl carrier protein ligase | ATP + ddca + ACP → PPi + AMP + H+ + Dodecanoyl-ACP | cytosol_0 | 6.2.1.20 | Brevinemataceae_MAG_02__testmultiplegenomes.RAST.CDS.411 | -
glycerol-3-phosphate acyltransferase (C12:0) | Glycerol-3-phosphate + Dodecanoyl-ACP → ACP + 1-dodecanoyl-sn-glycerol 3-phosphate | cytosol_0 | 2.3.1.15 | Brevinemataceae_MAG_02__testmultiplegenomes.RAST.CDS.411 | -
acyl-[acyl-carrier-protein] synthetase  (n-C14:1) | ATP + ACP + tetradecenoate → PPi + AMP + 2 H+ + Tetradecenoyl-ACP | cytosol_0 | 6.2.1.20 | Brevinemataceae_MAG_02__testmultiplegenomes.RAST.CDS.411 | -
glycerol-3-phosphate acyltransferase (C14:1) | 2 H+ + Glycerol-3-phosphate + Tetradecenoyl-ACP → ACP + 1-tetradec-7-enoyl-sn-glycerol 3-phosphate | cytosol_0 | 2.3.1.15 | Brevinemataceae_MAG_02__testmultiplegenomes.RAST.CDS.411 | -
Acyl carrier protein acetyltransferase | ACP + Myristoyl-CoA → Myristoyl-ACP + CoA | cytosol_0 | - | unknown gene | -
3-Hydroxyoctodecanoyl-ACP:NADP+ oxidoreductase | NADPH + H+ + 3-Oxooctodecanoyl-ACP ⇌ NADP + 3-Hydroxyoctodecanoyl-ACP | cytosol_0 | 1.1.1.0 | Brevinemataceae_MAG_02__testmultiplegenomes.RAST.CDS.463 or Brevinemataceae_MAG_02__testmultiplegenomes.RAST.CDS.489 | -
rxn04132 | H2O + 5-Hydroxyisourate → CO2 + H+ + (R)-Allantoin | cytosol_0 | - | unknown gene | -
Phosphatidylglycerol synthase (n-C14:1) | Glycerol-3-phosphate + CDP-1,2-ditetradec-7-enoylglycerol ⇌ CMP + Phosphatidylglycerophosphate ditetradec-7-enoyl | cytosol_0 | 2.7.8.5 | Brevinemataceae_MAG_02__testmultiplegenomes.RAST.CDS.917 | -
9-methyl-3-oxo-decanoyl-ACP:NADP+ oxidoreductase | NADPH + H+ + 9-methyl-3-oxo-decanoyl-ACP ⇌ NADP + 9-methyl-3-hydroxy-decanoyl-ACP | cytosol_0 | 1.1.1.0 | Brevinemataceae_MAG_02__testmultiplegenomes.RAST.CDS.463 | -
FACOAL140(ISO) | ATP + CoA + fa1 → PPi + AMP + fa1coa | cytosol_0 | 6.2.1.3 | Brevinemataceae_MAG_02__testmultiplegenomes.RAST.CDS.999 | -
FACOAL170(ISO) | ATP + CoA + fa11 → PPi + AMP + fa11coa | cytosol_0 | 6.2.1.3 | Brevinemataceae_MAG_02__testmultiplegenomes.RAST.CDS.999 | -
FACOAL150(ISO) | ATP + CoA + fa3 → PPi + AMP + fa3coa | cytosol_0 | 6.2.1.3 | Brevinemataceae_MAG_02__testmultiplegenomes.RAST.CDS.999 | -
anteisoheptadecanoyl-CDPdiacylglycerol:sn-glycerol-3-phosphate 3-phosphatidyltransferase | Glycerol-3-phosphate + CDP-1,2-dianteisoheptadecanoylglycerol ⇌ CMP + Dianteisoheptadecanoylphosphatidylglycerophosphate | cytosol_0 | 2.7.8.5 | Brevinemataceae_MAG_02__testmultiplegenomes.RAST.CDS.917 | -
Phosphatidylglycerol synthase (n-C14:0) | Glycerol-3-phosphate + CDP-1,2-ditetradecanoylglycerol ⇌ CMP + Phosphatidylglycerophosphate ditetradecanoyl | cytosol_0 | 2.7.8.5 | Brevinemataceae_MAG_02__testmultiplegenomes.RAST.CDS.917 | -
isoheptadecanoyl-CDPdiacylglycerol:sn-glycerol-3-phosphate 3-phosphatidyltransferase | Glycerol-3-phosphate + CDP-1,2-diisoheptadecanoylglycerol ⇌ CMP + Diisoheptadecanoylphosphatidylglycerophosphate | cytosol_0 | 2.7.8.5 | Brevinemataceae_MAG_02__testmultiplegenomes.RAST.CDS.917 | -
6-methyl-3-oxo-heptanoyl-ACP:NADP+ oxidoreductase | NADPH + H+ + 6-methyl-3-oxo-heptanoyl-ACP ⇌ NADP + 6-methyl-3-hydroxy-heptanoyl-ACP | cytosol_0 | 1.1.1.0 | Brevinemataceae_MAG_02__testmultiplegenomes.RAST.CDS.463 | -
glycerol-3-phosphate acyltransferase (C16:0) | 2 H+ + Glycerol-3-phosphate + Palmitoyl-ACP → ACP + 1-hexadecanoyl-sn-glycerol 3-phosphate | cytosol_0 | 2.3.1.15 | Brevinemataceae_MAG_02__testmultiplegenomes.RAST.CDS.411 | -
rxn04133 | H2O + 5-Hydroxyisourate → CO2 + H+ + Allantoin | cytosol_0 | - | unknown gene | -
8-methyl-3-oxo-decanoyl-ACP:NADP+ oxidoreductase | NADPH + H+ + 8-methyl-3-oxo-decanoyl-ACP ⇌ NADP + 8-methyl-3-hydroxy-decanoyl-ACP | cytosol_0 | 1.1.1.0 | Brevinemataceae_MAG_02__testmultiplegenomes.RAST.CDS.463 | -
4-methyl-3-oxo-hexanoyl-ACP:NADP+ oxidoreductase | NADPH + H+ + 4-methyl-3-oxo-hexanoyl-ACP ⇌ NADP + 4-methyl-3-hydroxy-hexanoyl-ACP | cytosol_0 | 1.1.1.0 | Brevinemataceae_MAG_02__testmultiplegenomes.RAST.CDS.463 | -
hydrogen peroxide reductase (thioredoxin) | H2O2 + trdrd → 2 H2O + trdox | cytosol_0 | 1.11.1.- | Brevinemataceae_MAG_02__testmultiplegenomes.RAST.CDS.434 | -
isotetradecanoyl-CDPdiacylglycerol:sn-glycerol-3-phosphate 3-phosphatidyltransferase | Glycerol-3-phosphate + CDP-1,2-diisotetradecanoylglycerol ⇌ CMP + Diisotetradecanoylphosphatidylglycerophosphate | cytosol_0 | 2.7.8.5 | Brevinemataceae_MAG_02__testmultiplegenomes.RAST.CDS.917 | -
Phosphatidylglycerol synthase (n-C12:0) | Glycerol-3-phosphate + CDP-1,2-didodecanoylglycerol ⇌ CMP + Phosphatidylglycerophosphate didodecanoyl | cytosol_0 | 2.7.8.5 | Brevinemataceae_MAG_02__testmultiplegenomes.RAST.CDS.917 | -
10-methyl-3-oxo-dodecanoyl-ACP:NADP+ oxidoreductase | NADPH + H+ + 10-methyl-3-oxo-dodecanoyl-ACP ⇌ NADP + 10-methyl-3-hydroxy-dodecanoyl-ACP | cytosol_0 | 1.1.1.0 | Brevinemataceae_MAG_02__testmultiplegenomes.RAST.CDS.463 | -
12-methyl-3-oxo-tridecanoyl-ACP:NADP+ oxidoreductase | NADPH + H+ + 12-methyl-3-oxo-tridecanoyl-ACP ⇌ NADP + 12-methyl-3-hydroxy-tridecanoyl-ACP | cytosol_0 | 1.1.1.0 | Brevinemataceae_MAG_02__testmultiplegenomes.RAST.CDS.463 | -
fatty-acid--CoA ligase (octadecenoate) | ATP + CoA + octadecenoate → PPi + AMP + Octadecenoyl-CoA | cytosol_0 | - | Brevinemataceae_MAG_02__testmultiplegenomes.RAST.CDS.999 | -
Nucleoside triphosphate pyrophosphorylase (dttp) | H2O + TTP → PPi + 2 H+ + dTMP | cytosol_0 | 3.6.1.- | Brevinemataceae_MAG_02__testmultiplegenomes.RAST.CDS.347 | -
Phosphatidylglycerol synthase (n-C16:1) | Glycerol-3-phosphate + CDP-1,2-dihexadec-9-enoylglycerol ⇌ CMP + Phosphatidylglycerophosphate dihexadec-9-enoyl | cytosol_0 | 2.7.8.5 | Brevinemataceae_MAG_02__testmultiplegenomes.RAST.CDS.917 | -
Amylomaltase (maltohexaose) | Maltose + Maltohexaose ⇌ D-Glucose + Maltoheptaose | cytosol_0 | 2.4.1.25 | Brevinemataceae_MAG_02__testmultiplegenomes.RAST.CDS.1008 | -
rxn42230_c0 | 2 ATP + Reduced-Flavoproteins + 2 Cbi(II) ⇌ 3 H+ + 2 Triphosphate + 2 Adenosyl cobinamide + Oxidized-Flavoproteins | cytosol_0 | 2.5.1.17 | Brevinemataceae_MAG_02__testmultiplegenomes.RAST.CDS.848 or Brevinemataceae_MAG_02__testmultiplegenomes.RAST.CDS.848 | -
RXN-13329 | NH3 + Glyoxalate → H2O + Iminoglycine | cytosol_0 | - | unknown gene | -
enterobactin Fe(III) binding (spontaneous) | Enterobactin + fe3 → Fe-enterochlin | extracellular_0 | - | unknown gene | -
2-octaprenylphenol hydroxylase | O2 + 2 2-Octaprenylphenol → 2 2-Octaprenyl-6-hydroxyphenol | cytosol_0 | - | unknown gene | -
O-Succinylbenzoyl-CoA 1,4-dihydroxy-2-naphthoate-lyase | Succinylbenzoyl-CoA → 1-4-Dihydroxy-2-naphthoate + CoA | cytosol_0 | 4.1.3.36 | unknown gene | -
menaquinone biosynthesis protein related | 2-Oxoglutarate + H+ + Isochorismate → Pyruvate + CO2 + SHCHC | cytosol_0 | 2.5.1.64, 4.1.1.71, 4.1.3.- | unknown gene | -
diacylglycerol kinase (n-C18:0) | 1,2-Diacyl-sn-glycerol dioctadecanoyl + ATP → 1,2-dioctadecanoyl-sn-glycerol 3-phosphate + ADP | cytosol_0 | 2.7.1.107 | unknown gene | -
CDP-Diacylglycerol pyrophostatase (n-C18:0) | H+ + CMP + 1,2-dioctadecanoyl-sn-glycerol 3-phosphate → CDP-1,2-dioctadecanoylglycerol + H2O | cytosol_0 | 3.6.1.26 | unknown gene | -
Phosphatidylglycerol synthase (n-C18:0) | Glycerol-3-phosphate + CDP-1,2-dioctadecanoylglycerol ⇌ CMP + Phosphatidylglycerophosphate dioctadecanoyl | cytosol_0 | 2.7.8.5 | Brevinemataceae_MAG_02__testmultiplegenomes.RAST.CDS.917 | -
phosphatidylglycerol phosphate phosphatase (n-C18:0) | H2O + Phosphatidylglycerophosphate dioctadecanoyl → Phosphate + Phosphatidylglycerol dioctadecanoyl + H+ | cytosol_0 | 3.1.3.27 | unknown gene | -
stearoyl-cardiolipin synthase | 2 Phosphatidylglycerol dioctadecanoyl → Glycerol + Stearoylcardiolipin (B. subtilis) | cytosol_0 | - | unknown gene | -
cardiolipin synthase (periplasmic, n-C18:0) | cardiolipin tetraoctadecanoyl + Glycerol → 2 Phosphatidylglycerol dioctadecanoyl | cytosol_0 | - | unknown gene | -
cardiolipin hydrolase (periplasm, n-C18:0) | 1,2-dioctadecanoyl-sn-glycerol 3-phosphate + Phosphatidylglycerol dioctadecanoyl → cardiolipin tetraoctadecanoyl + H2O | cytosol_0 | - | unknown gene | -
Phosphatidylserine syntase (n-C18:0) | L-Serine + CDP-1,2-dioctadecanoylglycerol → 2 H+ + phosphatidylserine dioctadecanoyl + CMP | cytosol_0 | 2.7.8.8 | unknown gene | -
Phosphatidylserine decarboxylase (n-C18:0) | 2 H+ + phosphatidylserine dioctadecanoyl → CO2 + phosphatidylethanolamine dioctadecanoyl | cytosol_0 | 4.1.1.65 | unknown gene | -
rxn12008 | all-trans-Heptaprenyl diphosphate + Isopentenyldiphosphate → H+ + Farnesylfarnesylgeraniol + PPi | cytosol_0 | 2.5.1.- | unknown gene | -
S-adenosylmethione:2-demethylmenaquinone methyltransferase | 2-Demethylmenaquinone 8 + S-Adenosyl-L-methionine → S-Adenosyl-homocysteine + Menaquinone 8 + H+ | cytosol_0 | - | unknown gene | -
NADH dehydrogenase (menaquinone-8 & 0 protons) | NADH + H+ + Menaquinone 8 → NAD + Menaquinol 8 | cytosol_0 | 1.6.5.3 | Brevinemataceae_MAG_02__testmultiplegenomes.RAST.CDS.819 | -
L-Lactate dehydrogenase (menaquinone) | L-Lactate + Menaquinone 8 → Pyruvate + Menaquinol 8 | cytosol_0 | 1.1.2.3 | Brevinemataceae_MAG_02__testmultiplegenomes.RAST.CDS.265 | -
2-octaprenyl-6-methoxyphenol hydroxylase | O2 + 2-Octaprenyl-6-methoxyphenol → H2O + 2-Octaprenyl-6-methoxy-1,4-benzoquinone | cytosol_0 | - | unknown gene | -
LPS heptose kinase I (LPS core synthesis) | ATP + heptosyl-heptosyl-kdo2-lipidA → phospho-heptosyl-heptosyl-kdo2-lipidA + 4 H+ + ADP | cytosol_0 | - | unknown gene | -
heptosyltransferase III (LPS core synthesis) | phospho-heptosyl-heptosyl-kdo2-lipidA + ADP-L-glycero-D-manno-heptose → ADP + heptosyl-phospho-heptosyl-heptosyl-kdo2-lipidA | cytosol_0 | - | unknown gene | -
LPS heptose kinase II (LPS core synthesis) | heptosyl-phospho-heptosyl-heptosyl-kdo2-lipidA + ATP → ADP + H+ + phospho-heptosyl-phospho-heptosyl-heptosyl-kdo2-lipidA | cytosol_0 | - | unknown gene | -
3-deoxy-D-manno-octulosonic acid transferase III (LPS core biosynthesis) | phospho-heptosyl-phospho-heptosyl-heptosyl-kdo2-lipidA + CMP-KDO → H+ + kdo-phospho-heptosyl-phospho-heptosyl-heptosyl-kdo2-lipidA + CMP | cytosol_0 | - | unknown gene | -
rhamnosyltransferase I (LPS core biosynthesis) | dTDP-rhamnose + kdo-phospho-heptosyl-phospho-heptosyl-heptosyl-kdo2-lipidA + 4 H+ → dTDP + inner core oligosaccharide lipid A | cytosol_0 | - | unknown gene | -
glucosyltransferase I (LPS core synthesis) | UDP-glucose + inner core oligosaccharide lipid A → 4 H+ + glucosyl-inner core oligosaccharide lipid A + UDP | cytosol_0 | - | unknown gene | -
galactosyltransferase I (LPS core synthesis) | glucosyl-inner core oligosaccharide lipid A + UDP-glucose → UDP + galactosyl-glucosyl-inner core oligosaccharide lipid A | cytosol_0 | - | unknown gene | -
glucosyltransferase II (LPS core synthesis) | UDP-glucose + galactosyl-glucosyl-inner core oligosaccharide lipid A → glucosyl-galactosyl-glucosyl-inner core oligosaccharide lipid A + UDP | cytosol_0 | - | unknown gene | -
glucosyltransferase III (LPS core synthesis) | glucosyl-galactosyl-glucosyl-inner core oligosaccharide lipid A + UDP-glucose → glucosyl-glucosyl-galactosyl-glucosyl-inner core oligosaccharide lipid A + UDP | cytosol_0 | - | unknown gene | -
heptosyltransferase IV (LPS core synthesis) | ADP-L-glycero-D-manno-heptose + glucosyl-glucosyl-galactosyl-glucosyl-inner core oligosaccharide lipid A → core oligosaccharide lipid A + ADP | cytosol_0 | - | unknown gene | -
UDP-N-acetyl-D-glucosamine pyrophosphohydrolase (periplasm) | 2 H+ + N-Acetyl-D-glucosamine1-phosphate + UMP → UDP-N-acetylglucosamine + H2O | cytosol_0 | 3.6.1.45 | unknown gene | -
5-formyltetrahydrofolate cyclo-ligase | ATP + 10-Formyltetrahydrofolate + 2 H2O → H+ + 5-Methyltetrahydrofolate + ADP + O2 + Phosphate | cytosol_0 | - | unknown gene | -
Adenosine 3 5 bisphosphate 3 phosphohydrolase | Adenosine 3-5-bisphosphate + H2O → AMP + Phosphate | cytosol_0 | 3.1.3.7 | unknown gene | -

Genes: Brevinemataceae_MAG_02__testmultiplegenomes.RAST.CDS.819, Brevinemataceae_MAG_02__testmultiplegenomes.RAST.CDS.265, Brevinemataceae_MAG_02__testmultiplegenomes.RAST.CDS.87, Brevinemataceae_MAG_02__testmultiplegenomes.RAST.CDS.113, Brevinemataceae_MAG_02__testmultiplegenomes.RAST.CDS.999, Brevinemataceae_MAG_02__testmultiplegenomes.RAST.CDS.653, Brevinemataceae_MAG_02__testmultiplegenomes.RAST.CDS.431, Brevinemataceae_MAG_02__testmultiplegenomes.RAST.CDS.815, Brevinemataceae_MAG_02__testmultiplegenomes.RAST.CDS.665, Brevinemataceae_MAG_02__testmultiplegenomes.RAST.CDS.1016, Brevinemataceae_MAG_02__testmultiplegenomes.RAST.CDS.1013, Brevinemataceae_MAG_02__testmultiplegenomes.RAST.CDS.351, Brevinemataceae_MAG_02__testmultiplegenomes.RAST.CDS.38, Brevinemataceae_MAG_02__testmultiplegenomes.RAST.CDS.34, Brevinemataceae_MAG_02__testmultiplegenomes.RAST.CDS.36, Brevinemataceae_MAG_02__testmultiplegenomes.RAST.CDS.592, Brevinemataceae_MAG_02__testmultiplegenomes.RAST.CDS.35, Brevinemataceae_MAG_02__testmultiplegenomes.RAST.CDS.208, Brevinemataceae_MAG_02__testmultiplegenomes.RAST.CDS.764, Brevinemataceae_MAG_02__testmultiplegenomes.RAST.CDS.969, Brevinemataceae_MAG_02__testmultiplegenomes.RAST.CDS.748, Brevinemataceae_MAG_02__testmultiplegenomes.RAST.CDS.917, Brevinemataceae_MAG_02__testmultiplegenomes.RAST.CDS.411, Brevinemataceae_MAG_02__testmultiplegenomes.RAST.CDS.463, Brevinemataceae_MAG_02__testmultiplegenomes.RAST.CDS.834, Brevinemataceae_MAG_02__testmultiplegenomes.RAST.CDS.959, Brevinemataceae_MAG_02__testmultiplegenomes.RAST.CDS.387, Brevinemataceae_MAG_02__testmultiplegenomes.RAST.CDS.489, Brevinemataceae_MAG_02__testmultiplegenomes.RAST.CDS.357, Brevinemataceae_MAG_02__testmultiplegenomes.RAST.CDS.858, Brevinemataceae_MAG_02__testmultiplegenomes.RAST.CDS.332, Brevinemataceae_MAG_02__testmultiplegenomes.RAST.CDS.185, Brevinemataceae_MAG_02__testmultiplegenomes.RAST.CDS.895, Brevinemataceae_MAG_02__testmultiplegenomes.RAST.CDS.487, Brevinemataceae_MAG_02__testmultiplegenomes.RAST.CDS.972, Brevinemataceae_MAG_02__testmultiplegenomes.RAST.CDS.973, Brevinemataceae_MAG_02__testmultiplegenomes.RAST.CDS.768, Brevinemataceae_MAG_02__testmultiplegenomes.RAST.CDS.588, Brevinemataceae_MAG_02__testmultiplegenomes.RAST.CDS.474, Brevinemataceae_MAG_02__testmultiplegenomes.RAST.CDS.621, Brevinemataceae_MAG_02__testmultiplegenomes.RAST.CDS.654, Brevinemataceae_MAG_02__testmultiplegenomes.RAST.CDS.826, Brevinemataceae_MAG_02__testmultiplegenomes.RAST.CDS.622, Brevinemataceae_MAG_02__testmultiplegenomes.RAST.CDS.784, Brevinemataceae_MAG_02__testmultiplegenomes.RAST.CDS.390, Brevinemataceae_MAG_02__testmultiplegenomes.RAST.CDS.504, Brevinemataceae_MAG_02__testmultiplegenomes.RAST.CDS.184, Brevinemataceae_MAG_02__testmultiplegenomes.RAST.CDS.991, Brevinemataceae_MAG_02__testmultiplegenomes.RAST.CDS.993, Brevinemataceae_MAG_02__testmultiplegenomes.RAST.CDS.586, Brevinemataceae_MAG_02__testmultiplegenomes.RAST.CDS.655, Brevinemataceae_MAG_02__testmultiplegenomes.RAST.CDS.1030, Brevinemataceae_MAG_02__testmultiplegenomes.RAST.CDS.89, Brevinemataceae_MAG_02__testmultiplegenomes.RAST.CDS.483, Brevinemataceae_MAG_02__testmultiplegenomes.RAST.CDS.926, Brevinemataceae_MAG_02__testmultiplegenomes.RAST.CDS.880, Brevinemataceae_MAG_02__testmultiplegenomes.RAST.CDS.509, Brevinemataceae_MAG_02__testmultiplegenomes.RAST.CDS.699, Brevinemataceae_MAG_02__testmultiplegenomes.RAST.CDS.682, Brevinemataceae_MAG_02__testmultiplegenomes.RAST.CDS.656, Brevinemataceae_MAG_02__testmultiplegenomes.RAST.CDS.90, Brevinemataceae_MAG_02__testmultiplegenomes.RAST.CDS.700, Brevinemataceae_MAG_02__testmultiplegenomes.RAST.CDS.789, Brevinemataceae_MAG_02__testmultiplegenomes.RAST.CDS.512, Brevinemataceae_MAG_02__testmultiplegenomes.RAST.CDS.466, Brevinemataceae_MAG_02__testmultiplegenomes.RAST.CDS.935, Brevinemataceae_MAG_02__testmultiplegenomes.RAST.CDS.689, Brevinemataceae_MAG_02__testmultiplegenomes.RAST.CDS.634, Brevinemataceae_MAG_02__testmultiplegenomes.RAST.CDS.924, Brevinemataceae_MAG_02__testmultiplegenomes.RAST.CDS.906, Brevinemataceae_MAG_02__testmultiplegenomes.RAST.CDS.488, Brevinemataceae_MAG_02__testmultiplegenomes.RAST.CDS.1000, Brevinemataceae_MAG_02__testmultiplegenomes.RAST.CDS.659, Brevinemataceae_MAG_02__testmultiplegenomes.RAST.CDS.773, Brevinemataceae_MAG_02__testmultiplegenomes.RAST.CDS.434, Brevinemataceae_MAG_02__testmultiplegenomes.RAST.CDS.347, Brevinemataceae_MAG_02__testmultiplegenomes.RAST.CDS.1008, Brevinemataceae_MAG_02__testmultiplegenomes.RAST.CDS.848